# Biosynthesis of cofactors - Cryptosporidium parvum
KEGG pathway cpv01240
Organism: Cryptosporidium parvum (Eukaryotes > Protists > Alveolates > Apicomplexans)
Derived from the reference map by orthology, which does not show that the pathway is active here.
Class: Pathway map

## Pyrimidine ribonucleotide biosynthesis, UMP => UDP/UTP,CDP/CTP (module M00052, complete in this genome)
Step 1: UMP <=> UDP. ATP + UMP <=> ADP + UDP (R00158, EC 2.7.4.14). Catalysed by UMP-CMP kinase: cgd1_3140.
Step 2: UDP <=> UTP. ATP + UDP <=> ADP + UTP (R00156, EC 2.7.4.6). Catalysed by nucleoside-diphosphate kinase: cgd4_1940, cgd5_1470.
Step 3: UTP => CTP. ATP + UTP + Ammonia <=> ADP + Orthophosphate + CTP (R00571, EC 6.3.4.2). Catalysed by CTP synthase: cgd5_1710. Alternatively: ATP + UTP + L-Glutamine + H2O <=> ADP + Orthophosphate + CTP + L-Glutamate (R00573, EC 6.3.4.2). Catalysed by CTP synthase: cgd5_1710.
Step 4: CTP <=> CDP. ATP + CDP <=> ADP + CTP (R00570, EC 2.7.4.6). Catalysed by nucleoside-diphosphate kinase: cgd4_1940, cgd5_1470.

## Coenzyme A biosynthesis, pantothenate => CoA (module M00120, partly present)
Step 1: Pantothenate => D-4'-Phosphopantothenate. ATP + Pantothenate <=> ADP + D-4'-Phosphopantothenate (R03018, EC 2.7.1.33). Catalysed by type II pantothenate kinase: cgd7_4950, cgd8_270.
Step 2: D-4'-Phosphopantothenate => (R)-4'-Phosphopantothenoyl-L-cysteine. ATP + D-4'-Phosphopantothenate + L-Cysteine <=> AMP + Diphosphate + (R)-4'-Phosphopantothenoyl-L-cysteine (R04230, EC 6.3.2.51). Catalysed by phosphopantothenate---cysteine ligase (ATP): cgd4_2250.
Step 3: (R)-4'-Phosphopantothenoyl-L-cysteine => Pantetheine 4'-phosphate. (R)-4'-Phosphopantothenoyl-L-cysteine <=> Pantetheine 4'-phosphate + CO2 (R03269, EC 4.1.1.36). Catalysed by phosphopantothenoylcysteine decarboxylase: cgd3_870.
Step 4: Pantetheine 4'-phosphate => Dephospho-CoA. Reaction R03035. No gene is listed for this step.
Step 5: Dephospho-CoA => CoA. ATP + Dephospho-CoA <=> ADP + CoA (R00130, EC 2.7.1.24). Catalysed by dephospho-CoA kinase: cgd2_380.

## Adenine ribonucleotide biosynthesis, IMP => ADP,ATP (module M00049, partly present)
Step 1: IMP => N6-(1,2-Dicarboxyethyl)-AMP. Reaction R01135. No gene is listed for this step.
Step 2: N6-(1,2-Dicarboxyethyl)-AMP => AMP. Reaction R01083. No gene is listed for this step.
Step 3: AMP => ADP. ATP + AMP <=> 2 ADP (R00127, EC 2.7.4.3). Catalysed by adenylate kinase: cgd5_3360; adenylate kinase: cgd3_3270.
Step 4: ADP => ATP. ATP + NDP <=> ADP + Nucleoside triphosphate (R00331, EC 2.7.4.6). Catalysed by nucleoside-diphosphate kinase: cgd4_1940, cgd5_1470.

## Further reactions
  L-Glutamate => L-Glutamyl-tRNA(Glu). tRNA(Glu) + L-Glutamate + ATP <=> L-Glutamyl-tRNA(Glu) + Diphosphate + AMP (R05578, EC 6.1.1.17). Catalysed by glutamyl-tRNA synthetase: cgd8_790.
  2-Methoxy-6-all-trans-polyprenyl-1,4-benzoquinol => 5-Methoxy-2-methyl-3-(all-trans-polyprenyl)benzene-1,4-diol. S-Adenosyl-L-methionine + 2-Methoxy-6-all-trans-polyprenyl-1,4-benzoquinol <=> S-Adenosyl-L-homocysteine + 5-Methoxy-2-methyl-3-(all-trans-polyprenyl)benzene-1,4-diol (R09737, EC 2.1.1.201). Catalysed by 2-methoxy-6-polyprenyl-1,4-benzoquinol methylase: cgd1_2860.
  2,5-Diamino-6-(5-phospho-D-ribitylamino)pyrimidin-4(3H)-one => 5-Amino-6-(5'-phospho-D-ribitylamino)uracil. 2,5-Diamino-6-(5-phospho-D-ribitylamino)pyrimidin-4(3H)-one + H2O <=> 5-Amino-6-(5'-phospho-D-ribitylamino)uracil + Ammonia (R09377). Catalysed by tRNA pseudouridine32 synthase / 2,5-diamino-6-(5-phospho-D-ribitylamino)-pyrimidin-4(3H)-one deaminase: cgd2_2420.
  3-Methoxy-4-hydroxy-5-polyprenylbenzoate => 2-Polyprenyl-6-methoxyphenol. 3-Methoxy-4-hydroxy-5-polyprenylbenzoate <=> 2-Polyprenyl-6-methoxyphenol + CO2 (R08772, EC 4.1.1.130). Catalysed by 4-hydroxy-3-methoxy-5-polyprenylbenzoate decarboxylase: cgd1_380.
  D-Fructose 6-phosphate => D-Mannose 6-phosphate. D-Mannose 6-phosphate <=> D-Fructose 6-phosphate (R00772, EC 5.3.1.8). Catalysed by mannose-6-phosphate isomerase: cgd8_1920.
  D-Mannose 6-phosphate <=> D-Mannose 1-phosphate (R01818, EC 5.4.2.8). Catalysed by phosphomannomutase: cgd4_960.
  D-Mannose 1-phosphate => GDP-mannose. GTP + D-Mannose 1-phosphate <=> Diphosphate + GDP-mannose (R00885, EC 2.7.7.13). Catalysed by mannose-1-phosphate guanylyltransferase: cgd2_1770.
  Dihydrofolate <=> Tetrahydrofolate. Tetrahydrofolate + NAD+ <=> Dihydrofolate + NADH + H+ (R00936, EC 1.5.1.3). Catalysed by dihydrofolate reductase / thymidylate synthase: cgd4_4460.
  Dihydrofolate <=> Tetrahydrofolate. Tetrahydrofolate + NADP+ <=> Dihydrofolate + NADPH + H+ (R00939, EC 1.5.1.3). Catalysed by dihydrofolate reductase / thymidylate synthase: cgd4_4460.
  UDP-glucose => UDP-glucuronate. UDP-glucose + H2O + 2 NAD+ <=> UDP-glucuronate + 2 NADH + 2 H+ (R00286, EC 1.1.1.22). Catalysed by UDPglucose 6-dehydrogenase: cgd8_920.
  Tetrahydrofolate => 5,10-Methylenetetrahydrofolate. 5,10-Methylenetetrahydrofolate + Glycine + H2O <=> Tetrahydrofolate + L-Serine (R00945, EC 2.1.2.1). Catalysed by glycine hydroxymethyltransferase: cgd8_2580, cgd8_2610.
  7,8-Dihydroneopterin 3'-triphosphate => 7,8-Dihydroneopterin. 7,8-Dihydroneopterin 3'-triphosphate + 3 H2O <=> 7,8-Dihydroneopterin + 3 Orthophosphate (R04620, EC 3.1.3.1). Catalysed by alkaline phosphatase D: cgd7_1430.
  NAD+ => NADP+. ATP + NAD+ <=> ADP + NADP+ (R00104, EC 2.7.1.23). Catalysed by NAD+ kinase: cgd8_1970.
  Dihydrofolate <=> Folate. Dihydrofolate + NAD+ <=> Folate + NADH + H+ (R02235, EC 1.5.1.3). Catalysed by dihydrofolate reductase / thymidylate synthase: cgd4_4460.
  Folate => Tetrahydrofolate. Tetrahydrofolate + 2 NAD+ <=> Folate + 2 NADH + 2 H+ (R00937, EC 1.5.1.3). Catalysed by dihydrofolate reductase / thymidylate synthase: cgd4_4460.
  Folate => Tetrahydrofolate. Tetrahydrofolate + 2 NADP+ <=> Folate + 2 NADPH + 2 H+ (R00940, EC 1.5.1.3). Catalysed by dihydrofolate reductase / thymidylate synthase: cgd4_4460.
  Dihydrofolate <=> Folate. Dihydrofolate + NADP+ <=> Folate + NADPH + H+ (R02236, EC 1.5.1.3). Catalysed by dihydrofolate reductase / thymidylate synthase: cgd4_4460.
  L-Methionine => S-Adenosyl-L-methionine. Orthophosphate + Diphosphate + S-Adenosyl-L-methionine <=> ATP + L-Methionine + H2O (R00177, EC 2.5.1.6). Catalysed by S-adenosylmethionine synthetase: cgd7_2650.
  L-Cysteine => [Enzyme]-S-sulfanylcysteine. [Enzyme]-cysteine + L-Cysteine <=> [Enzyme]-S-sulfanylcysteine + L-Alanine (R07460, EC 2.8.1.7). Catalysed by cysteine desulfurase: NifS-like protein (cgd4_3040).

## Modules complete in this genome
  Pyrimidine ribonucleotide biosynthesis, UMP => UDP/UTP,CDP/CTP (M00052)
